Pathway: Biosynthesis of secondary metabolites - Pseudomonas nanhaiensis (part 1 of 3)
KEGG pathway pnn01110
Organism: Pseudomonas nanhaiensis (Prokaryotes > Bacteria > other Gammaproteobacteria > Halopseudomonas)
Projected from a reference pathway through KEGG orthologs, so not all of it need apply to this organism.
Only part of this genome's gene assignments is listed here.
Class: Pathway map

## Valine/isoleucine biosynthesis, pyruvate => valine / 2-oxobutanoate => isoleucine (module M00019, complete in this genome)
(1) Pyruvate <=> (S)-2-Acetolactate. (S)-2-Acetolactate + CO2 <=> 2 Pyruvate (R00226, EC 2.2.1.6). Catalysed by acetolactate synthase I/II/III large subunit: KEM63_14275; acetolactate synthase I/III small subunit: ilvN (KEM63_14270).
(2) (S)-2-Acetolactate <=> 3-Hydroxy-3-methyl-2-oxobutanoic acid (R05071, EC 1.1.1.86). Catalysed by ketol-acid reductoisomerase: ilvC (KEM63_14265).
(3) 3-Hydroxy-3-methyl-2-oxobutanoic acid <=> (R)-2,3-Dihydroxy-3-methylbutanoate. (R)-2,3-Dihydroxy-3-methylbutanoate + NADP+ <=> 3-Hydroxy-3-methyl-2-oxobutanoic acid + NADPH + H+ (R04440, EC 1.1.1.86). Catalysed by ketol-acid reductoisomerase: ilvC.
  Alternative to steps 2-3: (S)-2-Acetolactate => (R)-2,3-Dihydroxy-3-methylbutanoate. (R)-2,3-Dihydroxy-3-methylbutanoate + NADP+ <=> (S)-2-Acetolactate + NADPH + H+ (R04439, EC 1.1.1.86). Catalysed by ketol-acid reductoisomerase: ilvC.
(4) (R)-2,3-Dihydroxy-3-methylbutanoate <=> 3-Methyl-2-oxobutanoic acid. (R)-2,3-Dihydroxy-3-methylbutanoate <=> 3-Methyl-2-oxobutanoic acid + H2O (R04441, EC 4.2.1.9). Catalysed by dihydroxy-acid dehydratase: ilvD (KEM63_02530), ilvD (KEM63_06650).
(5) 3-Methyl-2-oxobutanoic acid <=> L-Valine. L-Valine + 2-Oxoglutarate <=> 3-Methyl-2-oxobutanoic acid + L-Glutamate (R01214, EC 2.6.1.42). Catalysed by branched-chain amino acid aminotransferase: KEM63_03660.
(6) New starting compound: 2-Oxobutanoate <=> (S)-2-Aceto-2-hydroxybutanoate. Pyruvate + 2-Oxobutanoate <=> (S)-2-Aceto-2-hydroxybutanoate + CO2 (R08648, EC 2.2.1.6). Catalysed by acetolactate synthase I/II/III large subunit: KEM63_14275; acetolactate synthase I/III small subunit: ilvN.
(7) (S)-2-Aceto-2-hydroxybutanoate <=> (R)-3-Hydroxy-3-methyl-2-oxopentanoate (R05069, EC 1.1.1.86). Catalysed by ketol-acid reductoisomerase: ilvC.
(8) (R)-3-Hydroxy-3-methyl-2-oxopentanoate <=> (R)-2,3-Dihydroxy-3-methylpentanoate. (R)-2,3-Dihydroxy-3-methylpentanoate + NADP+ <=> (R)-3-Hydroxy-3-methyl-2-oxopentanoate + NADPH + H+ (R05068, EC 1.1.1.86). Catalysed by ketol-acid reductoisomerase: ilvC.
(9) (R)-2,3-Dihydroxy-3-methylpentanoate <=> (S)-3-Methyl-2-oxopentanoic acid. (R)-2,3-Dihydroxy-3-methylpentanoate <=> (S)-3-Methyl-2-oxopentanoic acid + H2O (R05070, EC 4.2.1.9). Catalysed by dihydroxy-acid dehydratase: ilvD.
(10) (S)-3-Methyl-2-oxopentanoic acid <=> L-Isoleucine. L-Isoleucine + 2-Oxoglutarate <=> (S)-3-Methyl-2-oxopentanoic acid + L-Glutamate (R02199, EC 2.6.1.42). Catalysed by branched-chain amino acid aminotransferase: KEM63_03660.

## Heme biosynthesis, plants and bacteria, glutamate => heme (module M00121, complete in this genome)
(1) L-Glutamate <=> L-Glutamyl-tRNA(Glu). tRNA(Glu) + L-Glutamate + ATP <=> L-Glutamyl-tRNA(Glu) + Diphosphate + AMP (R05578, EC 6.1.1.17). Catalysed by glutamyl-tRNA synthetase: KEM63_05990.
(2) L-Glutamyl-tRNA(Glu) <=> (S)-4-Amino-5-oxopentanoate. L-Glutamyl-tRNA(Glu) + NADPH + H+ <=> (S)-4-Amino-5-oxopentanoate + tRNA(Glu) + NADP+ (R04109, EC 1.2.1.70). Catalysed by glutamyl-tRNA reductase: KEM63_14140.
(3) (S)-4-Amino-5-oxopentanoate <=> 5-Aminolevulinate. 5-Aminolevulinate <=> (S)-4-Amino-5-oxopentanoate (R02272, EC 5.4.3.8). Catalysed by glutamate-1-semialdehyde 2,1-aminomutase: hemL (KEM63_04275).
(4) 5-Aminolevulinate <=> Porphobilinogen. 2 5-Aminolevulinate <=> Porphobilinogen + 2 H2O (R00036, EC 4.2.1.24). Catalysed by porphobilinogen synthase: hemB (KEM63_01005).
(5) Porphobilinogen <=> Hydroxymethylbilane. 4 Porphobilinogen + H2O <=> Hydroxymethylbilane + 4 Ammonia (R00084, EC 2.5.1.61). Catalysed by hydroxymethylbilane synthase: hemC (KEM63_00955).
(6) Hydroxymethylbilane <=> Uroporphyrinogen III. Hydroxymethylbilane <=> Uroporphyrinogen III + H2O (R03165, EC 4.2.1.75). Catalysed by uroporphyrinogen-III synthase: KEM63_00960, KEM63_03515.
(7) Uroporphyrinogen III <=> Coproporphyrinogen III. Uroporphyrinogen III <=> Coproporphyrinogen III + 4 CO2 (R03197, EC 4.1.1.37). Catalysed by uroporphyrinogen decarboxylase: hemE (KEM63_01685).
(8) Coproporphyrinogen III <=> Protoporphyrinogen IX. Coproporphyrinogen III + Oxygen <=> Protoporphyrinogen IX + 2 CO2 + 2 H2O (R03220, EC 1.3.3.3). Catalysed by coproporphyrinogen III oxidase: hemF (KEM63_00100). Alternatively: Coproporphyrinogen III + 2 S-Adenosyl-L-methionine <=> Protoporphyrinogen IX + 2 CO2 + 2 L-Methionine + 2 5'-Deoxyadenosine (R06895, EC 1.3.98.3). Catalysed by oxygen-independent coproporphyrinogen III oxidase: hemN (KEM63_05185).
(9) Protoporphyrinogen IX => Protoporphyrin. Reaction R03222 or R09489 or R12605.
(10) Protoporphyrin <=> Heme. Protoporphyrin + Fe2+ <=> Heme + 2 H+ (R00310, EC 4.98.1.1). Catalysed by protoporphyrin/coproporphyrin ferrochelatase: hemH (KEM63_14075).

## Riboflavin biosynthesis, plants and bacteria, GTP => riboflavin/FMN/FAD (module M00125, complete in this genome)
(1) GTP <=> 2,5-Diamino-6-(5-phospho-D-ribosylamino)pyrimidin-4(3H)-one. GTP + 4 H2O <=> Formate + 2,5-Diamino-6-(5-phospho-D-ribosylamino)pyrimidin-4(3H)-one + 2 Orthophosphate (R00425, EC 3.5.4.25). Catalysed by GTP cyclohydrolase II: ribA (KEM63_15130); 3,4-dihydroxy 2-butanone 4-phosphate synthase / GTP cyclohydrolase II: ribB (KEM63_15160).
(2) 2,5-Diamino-6-(5-phospho-D-ribosylamino)pyrimidin-4(3H)-one <=> 5-Amino-6-(5'-phosphoribosylamino)uracil. 2,5-Diamino-6-(5-phospho-D-ribosylamino)pyrimidin-4(3H)-one + H2O <=> 5-Amino-6-(5'-phosphoribosylamino)uracil + Ammonia (R03459, EC 3.5.4.26). Catalysed by diaminohydroxyphosphoribosylaminopyrimidine deaminase / 5-amino-6-(5-phosphoribosylamino)uracil reductase: ribD (KEM63_15175).
(3) 5-Amino-6-(5'-phosphoribosylamino)uracil <=> 5-Amino-6-(5'-phospho-D-ribitylamino)uracil. 5-Amino-6-(5'-phospho-D-ribitylamino)uracil + NADP+ <=> 5-Amino-6-(5'-phosphoribosylamino)uracil + NADPH + H+ (R03458, EC 1.1.1.193). Catalysed by diaminohydroxyphosphoribosylaminopyrimidine deaminase / 5-amino-6-(5-phosphoribosylamino)uracil reductase: ribD.
(4) 5-Amino-6-(5'-phospho-D-ribitylamino)uracil <=> 5-Amino-6-(1-D-ribitylamino)uracil. 5-Amino-6-(5'-phospho-D-ribitylamino)uracil + H2O <=> 5-Amino-6-(1-D-ribitylamino)uracil + Orthophosphate (R07280, EC 3.1.3.104). Catalysed by FMN hydrolase / 5-amino-6-(5-phospho-D-ribitylamino)uracil phosphatase: KEM63_00630.
(5) New starting compound: D-Ribulose 5-phosphate <=> L-3,4-Dihydroxybutan-2-one 4-phosphate. D-Ribulose 5-phosphate <=> L-3,4-Dihydroxybutan-2-one 4-phosphate + Formate (R07281, EC 4.1.99.12). Catalysed by 3,4-dihydroxy 2-butanone 4-phosphate synthase / GTP cyclohydrolase II: ribB.
(6) 5-Amino-6-(1-D-ribitylamino)uracil + L-3,4-Dihydroxybutan-2-one 4-phosphate <=> 6,7-Dimethyl-8-(D-ribityl)lumazine. 5-Amino-6-(1-D-ribitylamino)uracil + L-3,4-Dihydroxybutan-2-one 4-phosphate <=> 6,7-Dimethyl-8-(D-ribityl)lumazine + 2 H2O + Orthophosphate (R04457, EC 2.5.1.78). Catalysed by 6,7-dimethyl-8-ribityllumazine synthase: ribE (KEM63_15155).
(7) 6,7-Dimethyl-8-(D-ribityl)lumazine <=> Riboflavin. 2 6,7-Dimethyl-8-(D-ribityl)lumazine <=> Riboflavin + 5-Amino-6-(1-D-ribitylamino)uracil (R00066, EC 2.5.1.9). Catalysed by riboflavin synthase: KEM63_15165.
(8) Riboflavin <=> FMN. ATP + Riboflavin <=> ADP + FMN (R00549, EC 2.7.1.26). Catalysed by riboflavin kinase / FMN adenylyltransferase: ribF (KEM63_03405).
(9) FMN <=> FAD. ATP + FMN <=> Diphosphate + FAD (R00161, EC 2.7.7.2). Catalysed by riboflavin kinase / FMN adenylyltransferase: ribF.

## Histidine biosynthesis, PRPP => histidine (module M00026, complete in this genome)
(1) 5-Phospho-alpha-D-ribose 1-diphosphate <=> 1-(5-Phospho-D-ribosyl)-ATP. 1-(5-Phospho-D-ribosyl)-ATP + Diphosphate <=> ATP + 5-Phospho-alpha-D-ribose 1-diphosphate (R01071, EC 2.4.2.17). Catalysed by ATP phosphoribosyltransferase: KEM63_13605.
(2) 1-(5-Phospho-D-ribosyl)-ATP <=> Phosphoribosyl-AMP. 1-(5-Phospho-D-ribosyl)-ATP + H2O <=> Phosphoribosyl-AMP + Diphosphate (R04035, EC 3.6.1.31). Catalysed by phosphoribosyl-ATP pyrophosphohydrolase: KEM63_15680.
(3) Phosphoribosyl-AMP <=> 5-(5-Phospho-D-ribosylaminoformimino)-1-(5-phosphoribosyl)-imidazole-4-carboxamide. Phosphoribosyl-AMP + H2O <=> 5-(5-Phospho-D-ribosylaminoformimino)-1-(5-phosphoribosyl)-imidazole-4-carboxamide (R04037, EC 3.5.4.19). Catalysed by phosphoribosyl-AMP cyclohydrolase: hisI (KEM63_15675).
(4) 5-(5-Phospho-D-ribosylaminoformimino)-1-(5-phosphoribosyl)-imidazole-4-carboxamide <=> N-(5'-Phospho-D-1'-ribulosylformimino)-5-amino-1-(5''-phospho-D-ribosyl)-4-imidazolecarboxamide (R04640, EC 5.3.1.16). Catalysed by phosphoribosylformimino-5-aminoimidazole carboxamide ribotide isomerase: hisA (KEM63_01095).
(5) N-(5'-Phospho-D-1'-ribulosylformimino)-5-amino-1-(5''-phospho-D-ribosyl)-4-imidazolecarboxamide <=> D-erythro-1-(Imidazol-4-yl)glycerol 3-phosphate. N-(5'-Phospho-D-1'-ribulosylformimino)-5-amino-1-(5''-phospho-D-ribosyl)-4-imidazolecarboxamide + L-Glutamine <=> D-erythro-1-(Imidazol-4-yl)glycerol 3-phosphate + 1-(5'-Phosphoribosyl)-5-amino-4-imidazolecarboxamide + L-Glutamate (R04558, EC 4.3.2.10). Catalysed by imidazole glycerol-phosphate synthase subunit HisF: hisF (KEM63_01090); imidazole glycerol-phosphate synthase subunit HisH: hisH (KEM63_01100).
(6) D-erythro-1-(Imidazol-4-yl)glycerol 3-phosphate <=> 3-(Imidazol-4-yl)-2-oxopropyl phosphate. D-erythro-1-(Imidazol-4-yl)glycerol 3-phosphate <=> 3-(Imidazol-4-yl)-2-oxopropyl phosphate + H2O (R03457, EC 4.2.1.19). Catalysed by imidazoleglycerol-phosphate dehydratase: hisB (KEM63_01105).
(7) 3-(Imidazol-4-yl)-2-oxopropyl phosphate <=> L-Histidinol phosphate. L-Histidinol phosphate + 2-Oxoglutarate <=> 3-(Imidazol-4-yl)-2-oxopropyl phosphate + L-Glutamate (R03243, EC 2.6.1.9). Catalysed by histidinol-phosphate aminotransferase: KEM63_10940, KEM63_13595.
(8) L-Histidinol phosphate <=> L-Histidinol. Reaction R03013.
(9) L-Histidinol <=> L-Histidinal. L-Histidinol + NAD+ <=> L-Histidinal + NADH + H+ (R03012, EC 1.1.1.23). Catalysed by histidinol dehydrogenase: hisD (KEM63_13600).
(10) L-Histidinal <=> L-Histidine. L-Histidinal + H2O + NAD+ <=> L-Histidine + NADH + H+ (R01163, EC 1.1.1.23). Catalysed by histidinol dehydrogenase: hisD.

## Ubiquinone biosynthesis, prokaryotes, chorismate (+ polyprenyl-PP) => ubiquinol (module M00117, complete in this genome)
(1) Chorismate <=> 4-Hydroxybenzoate. 4-Hydroxybenzoate + Pyruvate <=> Chorismate (R01302, EC 4.1.3.40). Catalysed by chorismate lyase: KEM63_16455.
(2) 4-Hydroxybenzoate + all-trans-Polyprenyl diphosphate <=> 4-Hydroxy-3-polyprenylbenzoate. all-trans-Polyprenyl diphosphate + 4-Hydroxybenzoate <=> 4-Hydroxy-3-polyprenylbenzoate + Diphosphate (R05000, EC 2.5.1.39). Catalysed by 4-hydroxybenzoate polyprenyltransferase: ubiA (KEM63_16460).
(3) 4-Hydroxy-3-polyprenylbenzoate <=> 2-Polyprenylphenol. 2-Polyprenylphenol + CO2 <=> 4-Hydroxy-3-polyprenylbenzoate (R04985, EC 4.1.1.98). Catalysed by 4-hydroxy-3-polyprenylbenzoate decarboxylase: ubiD (KEM63_00980); flavin prenyltransferase: KEM63_04085.
(4) 2-Polyprenylphenol <=> 2-Polyprenyl-6-hydroxyphenol. 2-Polyprenylphenol + NADPH + H+ + Oxygen <=> 2-Polyprenyl-6-hydroxyphenol + NADP+ + H2O (R08768, EC 1.14.13.240). Catalysed by 2-polyprenylphenol 6-hydroxylase: KEM63_02360.
(5) 2-Polyprenyl-6-hydroxyphenol <=> 2-Polyprenyl-6-methoxyphenol. 2-Polyprenyl-6-hydroxyphenol + S-Adenosyl-L-methionine <=> 2-Polyprenyl-6-methoxyphenol + S-Adenosyl-L-homocysteine (R08769, EC 2.1.1.222). Catalysed by 2-polyprenyl-6-hydroxyphenyl methylase / 3-demethylubiquinone-9 3-methyltransferase: ubiG (KEM63_10970).
(6) 2-Polyprenyl-6-methoxyphenol <=> 2-Methoxy-6-all-trans-polyprenyl-1,4-benzoquinol. 2-Polyprenyl-6-methoxyphenol + Oxygen <=> 2-Methoxy-6-all-trans-polyprenyl-1,4-benzoquinol + H2O (R12658, EC 1.14.13.-). Catalysed by 2-octaprenyl-6-methoxyphenol hydroxylase: ubiH (KEM63_02355).
(7) 2-Methoxy-6-all-trans-polyprenyl-1,4-benzoquinol <=> 5-Methoxy-2-methyl-3-(all-trans-polyprenyl)benzene-1,4-diol. S-Adenosyl-L-methionine + 2-Methoxy-6-all-trans-polyprenyl-1,4-benzoquinol <=> S-Adenosyl-L-homocysteine + 5-Methoxy-2-methyl-3-(all-trans-polyprenyl)benzene-1,4-diol (R09737, EC 2.1.1.201). Catalysed by demethylmenaquinone methyltransferase / 2-methoxy-6-polyprenyl-1,4-benzoquinol methylase: ubiE (KEM63_15660).
(8) 5-Methoxy-2-methyl-3-(all-trans-polyprenyl)benzene-1,4-diol <=> 3-Demethylubiquinol. 5-Methoxy-2-methyl-3-(all-trans-polyprenyl)benzene-1,4-diol + Reduced acceptor + Oxygen <=> 3-Demethylubiquinol + Acceptor + H2O (R12067, EC 1.14.99.60). Catalysed by 3-demethoxyubiquinol 3-hydroxylase: coq7 (KEM63_15070).
(9) 3-Demethylubiquinol <=> Ubiquinol. S-Adenosyl-L-methionine + 3-Demethylubiquinol <=> S-Adenosyl-L-homocysteine + Ubiquinol (R12657, EC 2.1.1.64). Catalysed by 2-polyprenyl-6-hydroxyphenyl methylase / 3-demethylubiquinone-9 3-methyltransferase: ubiG.

## C5 isoprenoid biosynthesis, non-mevalonate pathway (module M00096, complete in this genome)
(1) D-Glyceraldehyde 3-phosphate + Pyruvate <=> 1-Deoxy-D-xylulose 5-phosphate. Pyruvate + D-Glyceraldehyde 3-phosphate <=> 1-Deoxy-D-xylulose 5-phosphate + CO2 (R05636, EC 2.2.1.7). Catalysed by 1-deoxy-D-xylulose-5-phosphate synthase: dxs (KEM63_15110).
(2) 1-Deoxy-D-xylulose 5-phosphate <=> 2-C-Methyl-D-erythritol 4-phosphate. 2-C-Methyl-D-erythritol 4-phosphate + NADP+ <=> 1-Deoxy-D-xylulose 5-phosphate + NADPH + H+ (R05688, EC 1.1.1.267). Catalysed by 1-deoxy-D-xylulose-5-phosphate reductoisomerase: ispC (KEM63_12825).
(3) 2-C-Methyl-D-erythritol 4-phosphate <=> 4-(Cytidine 5'-diphospho)-2-C-methyl-D-erythritol. 2-C-Methyl-D-erythritol 4-phosphate + CTP <=> 4-(Cytidine 5'-diphospho)-2-C-methyl-D-erythritol + Diphosphate (R05633, EC 2.7.7.60). Catalysed by 2-C-methyl-D-erythritol 4-phosphate cytidylyltransferase: ispD (KEM63_12745).
(4) 4-(Cytidine 5'-diphospho)-2-C-methyl-D-erythritol <=> 2-Phospho-4-(cytidine 5'-diphospho)-2-C-methyl-D-erythritol. 4-(Cytidine 5'-diphospho)-2-C-methyl-D-erythritol + ATP <=> 2-Phospho-4-(cytidine 5'-diphospho)-2-C-methyl-D-erythritol + ADP (R05634, EC 2.7.1.148). Catalysed by 4-diphosphocytidyl-2-C-methyl-D-erythritol kinase: ispE (KEM63_14155).
(5) 2-Phospho-4-(cytidine 5'-diphospho)-2-C-methyl-D-erythritol <=> 2-C-Methyl-D-erythritol 2,4-cyclodiphosphate. 2-Phospho-4-(cytidine 5'-diphospho)-2-C-methyl-D-erythritol <=> 2-C-Methyl-D-erythritol 2,4-cyclodiphosphate + CMP (R05637, EC 4.6.1.12). Catalysed by 2-C-methyl-D-erythritol 2,4-cyclodiphosphate synthase: ispF (KEM63_04790).
(6) 2-C-Methyl-D-erythritol 2,4-cyclodiphosphate <=> 1-Hydroxy-2-methyl-2-butenyl 4-diphosphate. 2-C-Methyl-D-erythritol 2,4-cyclodiphosphate + 2 Reduced ferredoxin <=> 1-Hydroxy-2-methyl-2-butenyl 4-diphosphate + H2O + 2 Oxidized ferredoxin (R08689, EC 1.17.7.1). Catalysed by (E)-4-hydroxy-3-methylbut-2-enyl-diphosphate synthase: ispG (KEM63_03030). Alternatively: 1-Hydroxy-2-methyl-2-butenyl 4-diphosphate + H2O + Oxidized flavodoxin <=> 2-C-Methyl-D-erythritol 2,4-cyclodiphosphate + Reduced flavodoxin (R10859, EC 1.17.7.3). Catalysed by (E)-4-hydroxy-3-methylbut-2-enyl-diphosphate synthase: ispG.
(7) 1-Hydroxy-2-methyl-2-butenyl 4-diphosphate <=> Isopentenyl diphosphate. 1-Hydroxy-2-methyl-2-butenyl 4-diphosphate + 2 Reduced ferredoxin + 2 H+ <=> Isopentenyl diphosphate + 2 Oxidized ferredoxin + H2O (R05884, EC 1.17.7.4). Catalysed by 4-hydroxy-3-methylbut-2-en-1-yl diphosphate reductase: ispH (KEM63_03425).
(8) Isopentenyl diphosphate <=> Dimethylallyl diphosphate (R01123, EC 5.3.3.2). Catalysed by isopentenyl-diphosphate Delta-isomerase: fni (KEM63_01745).

## Siroheme biosynthesis, glutamyl-tRNA => siroheme (module M00846, complete in this genome)
(1) L-Glutamyl-tRNA(Glu) <=> (S)-4-Amino-5-oxopentanoate. Reaction R04109 (KEM63_14140), as in step 2 of module M00121.
(2) (S)-4-Amino-5-oxopentanoate <=> 5-Aminolevulinate. Reaction R02272 (hemL), as in step 3 of module M00121.
(3) 5-Aminolevulinate <=> Porphobilinogen. Reaction R00036 (hemB), as in step 4 of module M00121.
(4) Porphobilinogen <=> Hydroxymethylbilane. Reaction R00084 (hemC), as in step 5 of module M00121.
(5) Hydroxymethylbilane <=> Uroporphyrinogen III. Reaction R03165 (KEM63_00960, KEM63_03515), as in step 6 of module M00121.
(6) Uroporphyrinogen III <=> Precorrin 2. 2 S-Adenosyl-L-methionine + Uroporphyrinogen III <=> 2 S-Adenosyl-L-homocysteine + Precorrin 2 (R03194, EC 2.1.1.107). Catalysed by uroporphyrin-III C-methyltransferase / precorrin-2 dehydrogenase / sirohydrochlorin ferrochelatase: cobA (KEM63_08555); uroporphyrin-III C-methyltransferase: cobA (KEM63_06170); uroporphyrin-III C-methyltransferase: KEM63_00965.
(7) Precorrin 2 <=> Sirohydrochlorin. Precorrin 2 + NAD+ <=> Sirohydrochlorin + NADH + H+ (R03947, EC 1.3.1.76). Catalysed by uroporphyrin-III C-methyltransferase / precorrin-2 dehydrogenase / sirohydrochlorin ferrochelatase: cobA.
(8) Sirohydrochlorin <=> Siroheme. Siroheme + 2 H+ <=> Fe2+ + Sirohydrochlorin (R02864, EC 4.99.1.4). Catalysed by uroporphyrin-III C-methyltransferase / precorrin-2 dehydrogenase / sirohydrochlorin ferrochelatase: cobA.

## Shikimate pathway, phosphoenolpyruvate + erythrose-4P => chorismate (module M00022, complete in this genome)
(1) Phosphoenolpyruvate + D-Erythrose 4-phosphate <=> 2-Dehydro-3-deoxy-D-arabino-heptonate 7-phosphate. Phosphoenolpyruvate + D-Erythrose 4-phosphate + H2O <=> 2-Dehydro-3-deoxy-D-arabino-heptonate 7-phosphate + Orthophosphate (R01826, EC 2.5.1.54). Catalysed by 3-deoxy-7-phosphoheptulonate synthase: KEM63_09430, KEM63_09945, KEM63_10530.
(2) 2-Dehydro-3-deoxy-D-arabino-heptonate 7-phosphate <=> 3-Dehydroquinate. 2-Dehydro-3-deoxy-D-arabino-heptonate 7-phosphate <=> 3-Dehydroquinate + Orthophosphate (R03083, EC 4.2.3.4). Catalysed by 3-dehydroquinate synthase: aroB (KEM63_01665).
(3) 3-Dehydroquinate <=> 3-Dehydroshikimate. 3-Dehydroquinate <=> 3-Dehydroshikimate + H2O (R03084, EC 4.2.1.10). Catalysed by 3-dehydroquinate dehydratase II: aroQ (KEM63_04035).
(4) 3-Dehydroshikimate <=> Shikimate. Shikimate + NADP+ <=> 3-Dehydroshikimate + NADPH + H+ (R02413, EC 1.1.1.25). Catalysed by shikimate dehydrogenase: aroE (KEM63_00105).
(5) Shikimate <=> Shikimate 3-phosphate. ATP + Shikimate <=> ADP + Shikimate 3-phosphate (R02412, EC 2.7.1.71). Catalysed by shikimate kinase: aroK (KEM63_01660).
(6) Shikimate 3-phosphate <=> 5-O-(1-Carboxyvinyl)-3-phosphoshikimate. Phosphoenolpyruvate + Shikimate 3-phosphate <=> Orthophosphate + 5-O-(1-Carboxyvinyl)-3-phosphoshikimate (R03460, EC 2.5.1.19). Catalysed by cyclohexadieny/prephenate dehydrogenase / 3-phosphoshikimate 1-carboxyvinyltransferase: KEM63_10935.
(7) 5-O-(1-Carboxyvinyl)-3-phosphoshikimate <=> Chorismate. 5-O-(1-Carboxyvinyl)-3-phosphoshikimate <=> Chorismate + Orthophosphate (R01714, EC 4.2.3.5). Catalysed by chorismate synthase: aroC (KEM63_07030).

## Tryptophan biosynthesis, chorismate => tryptophan (module M00023, complete in this genome)
(1) Chorismate <=> Anthranilate. Chorismate + Ammonia <=> Anthranilate + Pyruvate + H2O (R00985, EC 4.1.3.27). Catalysed by anthranilate synthase component I: KEM63_01975; anthranilate synthase component II: KEM63_01980. Alternatively: Chorismate + L-Glutamine <=> Anthranilate + Pyruvate + L-Glutamate (R00986, EC 4.1.3.27). Catalysed by anthranilate synthase component I: KEM63_01975; anthranilate synthase component II: KEM63_01980.
(2) Anthranilate <=> N-(5-Phospho-D-ribosyl)anthranilate. N-(5-Phospho-D-ribosyl)anthranilate + Diphosphate <=> Anthranilate + 5-Phospho-alpha-D-ribose 1-diphosphate (R01073, EC 2.4.2.18). Catalysed by anthranilate phosphoribosyltransferase: trpD (KEM63_01985).
(3) N-(5-Phospho-D-ribosyl)anthranilate <=> 1-(2-Carboxyphenylamino)-1-deoxy-D-ribulose 5-phosphate (R03509, EC 5.3.1.24). Catalysed by phosphoribosylanthranilate isomerase: KEM63_07120.
(4) 1-(2-Carboxyphenylamino)-1-deoxy-D-ribulose 5-phosphate <=> Indoleglycerol phosphate. 1-(2-Carboxyphenylamino)-1-deoxy-D-ribulose 5-phosphate <=> Indoleglycerol phosphate + CO2 + H2O (R03508, EC 4.1.1.48). Catalysed by indole-3-glycerol phosphate synthase: trpC (KEM63_01990).
(5) Indoleglycerol phosphate <=> L-Tryptophan. L-Serine + Indoleglycerol phosphate <=> L-Tryptophan + D-Glyceraldehyde 3-phosphate + H2O (R02722, EC 4.2.1.20). Catalysed by tryptophan synthase alpha chain: trpA (KEM63_00110), trpA (KEM63_07130); tryptophan synthase beta chain: trpB (KEM63_00115), trpB (KEM63_07125).

## Threonine biosynthesis, aspartate => homoserine => threonine (module M00018, complete in this genome)
(1) L-Aspartate <=> 4-Phospho-L-aspartate. ATP + L-Aspartate <=> ADP + 4-Phospho-L-aspartate (R00480, EC 2.7.2.4). Catalysed by aspartate kinase: KEM63_04670, KEM63_11615.
(2) 4-Phospho-L-aspartate <=> L-Aspartate 4-semialdehyde. L-Aspartate 4-semialdehyde + Orthophosphate + NADP+ <=> 4-Phospho-L-aspartate + NADPH + H+ (R02291, EC 1.2.1.11). Catalysed by aspartate-semialdehyde dehydrogenase: asd (KEM63_07100), KEM63_07105.
(3) L-Aspartate 4-semialdehyde <=> L-Homoserine. L-Homoserine + NAD+ <=> L-Aspartate 4-semialdehyde + NADH + H+ (R01773, EC 1.1.1.3). Catalysed by homoserine dehydrogenase: KEM63_13370. Alternatively: L-Homoserine + NADP+ <=> L-Aspartate 4-semialdehyde + NADPH + H+ (R01775, EC 1.1.1.3). Catalysed by homoserine dehydrogenase: KEM63_13370.
(4) L-Homoserine <=> O-Phospho-L-homoserine. ATP + L-Homoserine <=> ADP + O-Phospho-L-homoserine (R01771, EC 2.7.1.39). Catalysed by phosphoserine / homoserine phosphotransferase: thrH (KEM63_09405); homoserine kinase type II: KEM63_00360.
(5) O-Phospho-L-homoserine <=> L-Threonine. O-Phospho-L-homoserine + H2O <=> L-Threonine + Orthophosphate (R01466, EC 4.2.3.1). Catalysed by threonine synthase: KEM63_13365.

## Lycopene biosynthesis, geranylgeranyl-PP => lycopene (module M00097, complete in this genome)
(1) Geranylgeranyl diphosphate <=> Prephytoene diphosphate. 2 Geranylgeranyl diphosphate <=> Diphosphate + Prephytoene diphosphate (R02065, EC 2.5.1.32). Catalysed by 15-cis-phytoene synthase: KEM63_01765.
(2) Prephytoene diphosphate <=> 15-cis-Phytoene. Prephytoene diphosphate <=> Diphosphate + 15-cis-Phytoene (R04218, EC 2.5.1.32). Catalysed by 15-cis-phytoene synthase: KEM63_01765.
(3) 15-cis-Phytoene <=> 15,9'-dicis-Phytofluene. Reaction R09653.
(4) 15,9'-dicis-Phytofluene <=> 9,15,9'-tricis-zeta-Carotene. Reaction R09654.
(5) 9,15,9'-tricis-zeta-Carotene <=> 9,9'-dicis-zeta-Carotene. Reaction R09655.
(6) 9,9'-dicis-zeta-Carotene <=> 7,9,9'-tricis-Neurosporene. Reaction R09656.
(7) 7,9,9'-tricis-Neurosporene <=> 7,9,7',9'-tetracis-Lycopene. Reaction R09658.
(8) 7,9,7',9'-tetracis-Lycopene <=> Lycopene. Reaction R07512.
(9) From the product of step 2: 15-cis-Phytoene <=> all-trans-Phytofluene. 15-cis-Phytoene + Acceptor <=> all-trans-Phytofluene + Reduced acceptor (R09692, EC 1.3.99.28, 1.3.99.29, 1.3.99.31). Catalysed by phytoene desaturase: KEM63_01760.
(10) all-trans-Phytofluene <=> all-trans-zeta-Carotene. all-trans-Phytofluene + Acceptor <=> all-trans-zeta-Carotene + Reduced acceptor (R04787, EC 1.3.99.28, 1.3.99.29, 1.3.99.31). Catalysed by phytoene desaturase: KEM63_01760.
(11) all-trans-zeta-Carotene <=> all-trans-Neurosporene. all-trans-zeta-Carotene + Reduced acceptor + Oxygen <=> all-trans-Neurosporene + 2 H2O + Acceptor (R04798, EC 1.3.99.26, 1.3.99.28, 1.3.99.31). Catalysed by phytoene desaturase: KEM63_01760.
(12) all-trans-Neurosporene <=> Lycopene. all-trans-Neurosporene + Reduced acceptor + Oxygen <=> Lycopene + Acceptor + 2 H2O (R04800, EC 1.3.99.26, 1.3.99.31). Catalysed by phytoene desaturase: KEM63_01760.

## Leucine biosynthesis, 2-oxoisovalerate => 2-oxoisocaproate (module M00432, complete in this genome)
(1) 3-Methyl-2-oxobutanoic acid + Acetyl-CoA <=> alpha-Isopropylmalate. alpha-Isopropylmalate + CoA <=> Acetyl-CoA + 3-Methyl-2-oxobutanoic acid + H2O (R01213, EC 2.3.3.13). Catalysed by 2-isopropylmalate synthase: leuA (KEM63_03055), KEM63_14225.
(2) alpha-Isopropylmalate <=> (2R,3S)-3-Isopropylmalate. alpha-Isopropylmalate <=> 2-Isopropylmaleate + H2O (R03968, EC 4.2.1.33). Catalysed by 3-isopropylmalate/(R)-2-methylmalate dehydratase large subunit: leuC (KEM63_07085); 3-isopropylmalate/(R)-2-methylmalate dehydratase small subunit: leuD (KEM63_07090). Then: (2R,3S)-3-Isopropylmalate <=> 2-Isopropylmaleate + H2O (R04001, EC 4.2.1.33). Catalysed by 3-isopropylmalate/(R)-2-methylmalate dehydratase large subunit: leuC; 3-isopropylmalate/(R)-2-methylmalate dehydratase small subunit: leuD.
(3) (2R,3S)-3-Isopropylmalate => 4-Methyl-2-oxopentanoate. (2R,3S)-3-Isopropylmalate + NAD+ <=> (2S)-2-Isopropyl-3-oxosuccinate + NADH + H+ (R04426, EC 1.1.1.85). Catalysed by 3-isopropylmalate dehydrogenase: leuB (KEM63_07095). Then: 4-Methyl-2-oxopentanoate + CO2 <=> (2S)-2-Isopropyl-3-oxosuccinate (R01652). Non-enzymatic.

## Zeaxanthin biosynthesis, lycopene => beta-carotene => zeaxanthin (module M01045, complete in this genome)
(1) Lycopene <=> gamma-Carotene (R05341, EC 5.5.1.19). Catalysed by lycopene beta-cyclase: crtY (KEM63_01755).
(2) gamma-Carotene <=> beta-Carotene (R03824, EC 5.5.1.19). Catalysed by lycopene beta-cyclase: crtY.
(3) beta-Carotene <=> beta-Cryptoxanthin. beta-Carotene + 2 Reduced ferredoxin + H+ + Oxygen <=> beta-Cryptoxanthin + 2 Oxidized ferredoxin + H2O (R07558, EC 1.14.15.24). Catalysed by beta-carotene 3-hydroxylase: KEM63_01770.
(4) beta-Cryptoxanthin <=> Zeaxanthin. beta-Cryptoxanthin + 2 Reduced ferredoxin + H+ + Oxygen <=> Zeaxanthin + 2 Oxidized ferredoxin + H2O (R07559, EC 1.14.15.24). Catalysed by beta-carotene 3-hydroxylase: KEM63_01770.

## Phenylalanine biosynthesis, chorismate => phenylpyruvate => phenylalanine (module M00024, complete in this genome)
(1) Chorismate <=> Prephenate (R01715, EC 5.4.99.5). Catalysed by chorismate mutase / prephenate dehydratase: pheA (KEM63_10945).
(2) Prephenate <=> Phenylpyruvate. Prephenate <=> Phenylpyruvate + H2O + CO2 (R01373, EC 4.2.1.51). Catalysed by chorismate mutase / prephenate dehydratase: pheA.
